Aliivibrio_salmonicida_A_NWS_MAG_00012__testmultiplegenomes.RAST.fbamodel (TheMEMOLab/SalmonMicrobialGenomeAtlas_SMGA): Pantothenate and CoA biosynthesis
Organism: Aliivibrio salmonicida
9 reactions and 7 genes.
The model file names no subsystems; reactions are grouped by the subsystem or pathway that their identifiers have in BiGG, VMH, KEGG or MetaCyc, so a group may be only a fragment of its pathway.

1. 4 Phosphopantothenate L cysteine ligase (rxn09177_c0), EC 6.3.2.5
   CTP + L-Cysteine + 4-phosphopantothenate → PPi + CMP + 2 H+ + (R)-4'-Phosphopantothenoyl-L-cysteine  (cytosol_0)
   Genes: Aliivibrio_salmonicida_A_NWS_MAG_00012__testmultiplegenomes.RAST.CDS.1810

2. N-[(R)-4'-Phosphopantothenoyl]-L-cysteine carboxy-lyase (rxn02341_c0), EC 4.1.1.36
   H+ + (R)-4'-Phosphopantothenoyl-L-cysteine → CO2 + Phosphopantetheine  (cytosol_0)
   Genes: Aliivibrio_salmonicida_A_NWS_MAG_00012__testmultiplegenomes.RAST.CDS.1810

3. ATP:pantetheine-4'-phosphate adenylyltransferase (rxn02175_c0), EC 2.7.7.3
   ATP + Phosphopantetheine → PPi + Dephospho-CoA  (cytosol_0)
   Genes: Aliivibrio_salmonicida_A_NWS_MAG_00012__testmultiplegenomes.RAST.CDS.1817

4. ATP:dephospho-CoA 3'-phosphotransferase (rxn00100_c0), EC 2.7.1.24
   ATP + Dephospho-CoA → ADP + CoA + H+  (cytosol_0)
   Genes: Aliivibrio_salmonicida_A_NWS_MAG_00012__testmultiplegenomes.RAST.CDS.924

5. 4 Phosphopantothenate L cysteine ligase (rxn12512_c0), EC 6.3.2.5, 6.3.2.51
   ATP + L-Cysteine + 4-phosphopantothenate → PPi + AMP + 2 H+ + (R)-4'-Phosphopantothenoyl-L-cysteine  (cytosol_0)
   Genes: Aliivibrio_salmonicida_A_NWS_MAG_00012__testmultiplegenomes.RAST.CDS.1810

6. CoA:apo-[acyl-carrier-protein] pantetheinephosphotransferase (rxn06023_c0), EC 2.7.8.-, 2.7.8.7
   CoA + apo-ACP ⇌ Adenosine 3-5-bisphosphate + ACP  (cytosol_0)
   Genes: Aliivibrio_salmonicida_A_NWS_MAG_00012__testmultiplegenomes.RAST.CDS.1043

7. 2,3-Dihydroxy-3-methylbutanoate:NADP+ oxidoreductase (isomerizing) (rxn02186_c0), EC 1.1.1.86
   NADPH + H+ + ALCTT ⇌ NADP + 2,3-Dihydroxy-isovalerate  (cytosol_0)
   Genes: Aliivibrio_salmonicida_A_NWS_MAG_00012__testmultiplegenomes.RAST.CDS.2998

8. 2,3-Dihydroxy-3-methylbutanoate hydro-lyase (rxn00898_c0), EC 4.2.1.9
   2,3-Dihydroxy-isovalerate → H2O + 3-Methyl-2-oxobutanoate  (cytosol_0)
   Genes: Aliivibrio_salmonicida_A_NWS_MAG_00012__testmultiplegenomes.RAST.CDS.2555

9. 5 10 Methylenetetrahydrofolate 3 methyl 2 oxobutanoate hydroxymethyltransferase (rxn00912_c0), EC 2.1.2.11
   H2O + 3-Methyl-2-oxobutanoate + 5-10-Methylenetetrahydrofolate ⇌ Tetrahydrofolate + 2-Dehydropantoate  (cytosol_0)
   Genes: Aliivibrio_salmonicida_A_NWS_MAG_00012__testmultiplegenomes.RAST.CDS.1316

Genes: Aliivibrio_salmonicida_A_NWS_MAG_00012__testmultiplegenomes.RAST.CDS.1810, Aliivibrio_salmonicida_A_NWS_MAG_00012__testmultiplegenomes.RAST.CDS.2555, Aliivibrio_salmonicida_A_NWS_MAG_00012__testmultiplegenomes.RAST.CDS.924, Aliivibrio_salmonicida_A_NWS_MAG_00012__testmultiplegenomes.RAST.CDS.1817, Aliivibrio_salmonicida_A_NWS_MAG_00012__testmultiplegenomes.RAST.CDS.1043, Aliivibrio_salmonicida_A_NWS_MAG_00012__testmultiplegenomes.RAST.CDS.1316, Aliivibrio_salmonicida_A_NWS_MAG_00012__testmultiplegenomes.RAST.CDS.2998